One subsystem of SRR9219989.asm1 (Gibbons-Lab/2021_microbiome_course_data), a genome-scale metabolic model of an organism or community that the file does not name: 4 reactions and 1 gene.
The model file names no subsystems; reactions are grouped by the subsystem or pathway that their identifiers have in BiGG, VMH, KEGG or MetaCyc, so a group may be only a fragment of its pathway.

reaction | equation | compartment | EC | gene rule | PMID
Alpha-glucuronidase, de-branching xylan | H2O + Xylan (4 backbone units, 1 glcur side chain) ⇌ D-Glucuronate + Xylotetraose | cytosol | - | - | -
Exo-xylosidase | 3 H2O + Xylotetraose ⇌ 4 D-Xylose | cytosol | - | k141_112_7 | -
Exo-xylosidase | 2 H2O + Xylotriose ⇌ 3 D-Xylose | cytosol | - | k141_112_7 | -
Exo-xylosidase | H2O + Xylobiose ⇌ 2 D-Xylose | cytosol | - | k141_112_7 | -

Subsystem: Xylan Metabolism